Glycolysis / Gluconeogenesis in Tsukamurella paurometabola (strain ATCC 8368 / DSM 20162 / JCM 10117 / NBRC 16120 / NCTC 13040)
Subsystem of Path2Models BMID000000140812, a genome-scale metabolic model of Tsukamurella paurometabola (strain ATCC 8368 / DSM 20162 / JCM 10117 / NBRC 16120 / NCTC 13040). It holds 44 reactions and 70 genes.
The model assigns no subsystems; reactions are grouped by the KEGG pathway of their KEGG reaction, so a group may be only a fragment of its pathway. Arrows are two-way because the pipeline did not curate directions.

1. D-fructose-1,6-bisphosphate D-glyceraldehyde-3-phosphate-lyase (glycerone-phosphate-forming) (MNXR2184_i), EC 4.1.2.13
   D-fructofuranose 1,6-bisphosphate(4-) <-> D-glyceraldehyde 3-phosphate + glycerone phosphate  (intracellular)
   Genes: Tpau_0511 or MetaCyc_GI2W_515_MONOMER or MetaCyc_GI2W_1382_MONOMER

2. D-glyceraldehyde-3-phosphate:NAD+ oxidoreductase (phosphorylating) (MNXR2549_i), EC 1.2.1.12, 1.2.1.13, 1.2.1.59
   H(+) + NADH(2-) + 3-phosphonato-D-glyceroyl phosphate(4-) <-> D-glyceraldehyde 3-phosphate + NAD(+) + phosphate  (intracellular)
   Genes: Tpau_2540 or MetaCyc_GI2W_2566_MONOMER

3. D-glyceraldehyde-3-phosphate aldose-ketose-isomerase (MNXR5115_i), EC 5.3.1.1
   glycerone phosphate <-> D-glyceraldehyde 3-phosphate  (intracellular)
   Genes: Tpau_2538 or MetaCyc_GI2W_2564_MONOMER

4. D-glyceraldehyde-3-phosphate:NADP+ oxidoreductase (phosphorylating) (MNXR2550_i), EC 1.2.1.13, 1.2.1.59
   H(+) + 3-phosphonato-D-glyceroyl phosphate(4-) + NADPH <-> NADP(+) + D-glyceraldehyde 3-phosphate + phosphate  (intracellular)
   Genes: Tpau_2540

5. Acetaldehyde:NADP+ oxidoreductase (MNXR658_i), EC 1.2.1.3, 1.2.1.4, 1.2.1.5
   H2O + NADP(+) + acetaldehyde <-> 2 H(+) + acetate + NADPH  (intracellular)
   Genes: Tpau_4058

6. Acetaldehyde:NAD+ oxidoreductase (MNXR657_i), EC 1.17.1.4, 1.2.1.18, 1.2.1.19, 1.2.1.21, 1.2.1.22, 1.2.1.24, 1.2.1.28, 1.2.1.3, 1.2.1.31, 1.2.1.32, 1.2.1.36, 1.2.1.39, 1.2.1.41, 1.2.1.46, 1.2.1.47, 1.2.1.48, 1.2.1.5, 1.2.1.69, 1.2.1.8, 1.5.1.12
   H2O + acetaldehyde + NAD(+) <-> 2 H(+) + NADH(2-) + acetate  (intracellular)
   Genes: Tpau_4058 or MetaCyc_GI2W_118_MONOMER or MetaCyc_GI2W_389_MONOMER or MetaCyc_GI2W_1111_MONOMER or MetaCyc_GI2W_2584_MONOMER or MetaCyc_GI2W_2915_MONOMER or MetaCyc_GI2W_3374_MONOMER or MetaCyc_GI2W_3993_MONOMER or MetaCyc_GI2W_4158_MONOMER or MetaCyc_GI2W_4234_MONOMER or MetaCyc_GI2W_4276_MONOMER

7. Acetate:CoA ligase (AMP-forming) (MNXR453_i), EC 6.2.1.1
   diphosphate(3-) + AMP + acetyl-CoA(4-) <-> CoA + acetate + ATP  (intracellular)
   Genes: Tpau_3071 or Tpau_3916 or MetaCyc_GI2W_3957_MONOMER

8. Acetate:CoA ligase (ADP-forming) (MNXR9724_i), EC 6.2.1.13
   CoA + acetate + ATP <-> acetyl-CoA(4-) + ADP + phosphate  (intracellular)
   Genes: Tpau_3071 or Tpau_3916 or MetaCyc_GI2W_1850_MONOMER

9. pyruvate:ferredoxin 2-oxidoreductase (CoA-acetylating) (MNXR56605_i), EC 1.2.7.-, 1.2.7.1
   H(+) + CO(2) + reduced ferredoxin + acetyl-CoA(4-) <-> CoA + oxidized ferredoxin + pyruvate  (intracellular)
   Genes: Tpau_0989 or Tpau_2717 or Tpau_2722 or Tpau_3674 or MetaCyc_GI2W_1801_MONOMER

10. pyruvate:thiamin diphosphate acetaldehydetransferase (decarboxylating) (MNXR59103_i), EC 1.2.4.1, 2.2.1.6, 4.1.1.1
   H(+) + H(+) + pyruvate + Thiamine diphosphate <-> CO(2) + 2-Hydroxyethyl-ThPP  (intracellular)
   Genes: Tpau_2722 or Tpau_2863 or Tpau_2864 or Tpau_4034 or Tpau_0989 or Tpau_2717 or Tpau_3674

11. R03270 (MNXR59470_i), EC 1.2.4.1
   H(+) + [Dihydrolipoyllysine-residue acetyltransferase] S-acetyldihydrolipoyllysine + Thiamine diphosphate <-> 2-Hydroxyethyl-ThPP + Enzyme N6-(lipoyl)lysine  (intracellular)
   Genes: Tpau_2722 or Tpau_0989 or Tpau_2717 or Tpau_3674

12. enzyme N6-(dihydrolipoyl)lysine:NAD+ oxidoreductase (MNXR60456_i), EC 1.8.1.4
   H(+) + NADH(2-) + Enzyme N6-(lipoyl)lysine <-> dihydrolipoylprotein + NAD(+)  (intracellular)
   Genes: Tpau_0989 or Tpau_2717 or Tpau_3674 or Tpau_1517 or Tpau_2722

13. acetyl-CoA:enzyme N6-(dihydrolipoyl)lysine S-acetyltransferase (MNXR15075_i), EC 2.3.1.12
   dihydrolipoylprotein + acetyl-CoA(4-) <-> CoA + [Dihydrolipoyllysine-residue acetyltransferase] S-acetyldihydrolipoyllysine  (intracellular)
   Genes: Tpau_0989 or Tpau_2717 or Tpau_2722 or Tpau_3674

14. ethanol:NAD+ oxidoreductase (MNXR648_i), EC 1.1.1.1, 1.1.1.6, 1.1.1.71, 1.1.1.78
   H(+) + NADH(2-) + acetaldehyde <-> ethanol + NAD(+)  (intracellular)
   Genes: Tpau_2883 or Tpau_3448 or MetaCyc_GI2W_2916_MONOMER

15. Ethanol:NADP+ oxidoreductase (MNXR649_i), EC 1.1.1.1, 1.1.1.184, 1.1.1.191, 1.1.1.2, 1.1.1.21, 1.1.1.215, 1.1.1.263, 1.1.1.265, 1.1.1.283, 1.1.1.71, 1.1.1.72, 1.1.1.79, 1.1.1.91
   H(+) + NADPH + acetaldehyde <-> ethanol + NADP(+)  (intracellular)
   Genes: Tpau_2883 or Tpau_3448

16. ethanol:cytochrome c oxidoreductase (MNXR59803_i), EC 1.1.2.8
   2 H(+) + 2 ferrocytochrome c + acetaldehyde <-> 2 ferricytochrome c + ethanol  (intracellular)
   Genes: Tpau_2883 or Tpau_3448

17. ethanol:cytochrome c oxidoreductase (MNXR61040_i), EC 1.1.2.7
   2 H(+) + 2 a reduced cytochrome cL + acetaldehyde <-> ethanol + 2 Cytochrome cL  (intracellular)
   Genes: Tpau_2883 or Tpau_3448

18. (S)-Lactate:NAD+ oxidoreductase (MNXR3215_i), EC 1.1.1.27
   H(+) + NADH(2-) + pyruvate <-> (S)-lactate + NAD(+)  (intracellular)
   Genes: Tpau_0758

19. GTP:oxaloacetate carboxy-lyase (adding GTP;phosphoenolpyruvate-forming) (MNXR55831_i), EC 4.1.1.32
   H(+) + oxaloacetate + GTP <-> CO(2) + GDP(2-) + phosphoenolpyruvate  (intracellular)
   Genes: Tpau_0372 or Tpau_2536 or MetaCyc_GI2W_376_MONOMER

20. ITP:oxaloacetate carboxy-lyase (adding ITP; phosphoenolpyruvate-forming) (MNXR57656_i), EC 4.1.1.32, 4.1.1.49
   H(+) + CO(2) + phosphoenolpyruvate + IDP <-> ITP(3-) + oxaloacetate  (intracellular)
   Genes: Tpau_0372 or Tpau_2536

21. ATP:oxaloacetate carboxy-lyase (transphosphorylating;phosphoenolpyruvate-forming) (MNXR4383_i), EC 4.1.1.49
   CO(2) + ADP + phosphoenolpyruvate <-> ATP + oxaloacetate  (intracellular)
   Genes: Tpau_0372 or Tpau_2536

22. ATP:pyruvate 2-O-phosphotransferase (MNXR4545_i), EC 2.7.1.40
   pyruvate + ATP <-> H(+) + ADP + phosphoenolpyruvate  (intracellular)
   Genes: Tpau_2490 or Tpau_1471 or MetaCyc_GI2W_2516_MONOMER

23. 2-phospho-D-glycerate hydro-lyase (phosphoenolpyruvate-forming) (MNXR1898_i), EC 4.2.1.11
   H2O + phosphoenolpyruvate <-> 2-phospho-D-glycerate  (intracellular)
   Genes: Tpau_3165 or MetaCyc_GI2W_3200_MONOMER

24. 2-Phospho-D-glycerate 2,3-phosphomutase (MNXR4195_i), EC 5.4.2.1, 5.4.2.4
   3-phospho-D-glycerate <-> 2-phospho-D-glycerate  (intracellular)
   Genes: Tpau_0146 or Tpau_0651 or Tpau_1113 or Tpau_2710 or Tpau_2806 or MetaCyc_GI2W_149_MONOMER or MetaCyc_GI2W_692_MONOMER or MetaCyc_GI2W_1121_MONOMER or MetaCyc_GI2W_2158_MONOMER or MetaCyc_GI2W_2737_MONOMER or MetaCyc_GI2W_2836_MONOMER or MetaCyc_GI2W_3696_MONOMER

25. ATP:D-fructose-6-phosphate 1-phosphotransferase (MNXR39694_i), EC 2.7.1.11
   H(+) + D-fructofuranose 1,6-bisphosphate(4-) + ADP <-> ATP + beta-D-fructofuranose 6-phosphate(2-)  (intracellular)
   Genes: Tpau_2871 or Tpau_3119 or MetaCyc_GI2W_2904_MONOMER

26. D-Fructose-1,6-bisphosphate 1-phosphohydrolase (MNXR39683_i), EC 3.1.3.11
   H2O + D-fructofuranose 1,6-bisphosphate(4-) <-> beta-D-fructofuranose 6-phosphate(2-) + phosphate  (intracellular)
   Genes: Tpau_3119 or Tpau_2871 or MetaCyc_GI2W_3153_MONOMER

27. alpha-D-Glucose 6-phosphate ketol-isomerase (MNXR35757_i), EC 5.3.1.9
   beta-D-fructofuranose 6-phosphate(2-) <-> alpha-D-glucose 6-phosphate(2-)  (intracellular)
   Genes: Tpau_3338 or MetaCyc_GI2W_3375_MONOMER

28. Protein-N(pai)-phosphohistidine:sugar N(pai)-phosphotransferase (MNXR15133_i), EC 2.7.1.69
   2 H(+) + alpha-D-glucose 6-phosphate(2-) + Protein histidine <-> D-glucopyranose + Protein N(pi)-phospho-L-histidine  (intracellular)
   Genes: Tpau_0797

29. Protein-N(pai)-phosphohistidine:sugar N(pai)-phosphotransferase (MNXR15929_i), EC 2.7.1.69
   2 H(+) + arbutin 6-phosphate + Protein histidine <-> hydroquinone O-beta-D-glucopyranoside + Protein N(pi)-phospho-L-histidine  (intracellular)
   Genes: Tpau_0797

30. Protein-N(pai)-phosphohistidine:sugar N(pai)-phosphotransferase (MNXR59641_i), EC 2.7.1.69
   2 H(+) + salicin-6-phosphate + Protein histidine <-> salicin + Protein N(pi)-phospho-L-histidine  (intracellular)
   Genes: Tpau_0797

31. alpha-D-Glucose 1-phosphate 1,6-phosphomutase (MNXR34277_i), EC 5.4.2.10, 5.4.2.2, 5.4.2.5, 5.4.2.6, 5.4.2.8
   alpha-D-glucose 6-phosphate(2-) <-> alpha-D-glucose 1-phosphate(2-)  (intracellular)
   Genes: Tpau_3003 or MetaCyc_GI2W_3036_MONOMER

32. alpha-D-Glucose 6-phosphate ketol-isomerase (MNXR6501_i), EC 5.1.3.15, 5.3.1.9
   alpha-D-glucose 6-phosphate(2-) <-> beta-D-glucose 6-phosphate(2-)  (intracellular)
   Genes: Tpau_3338

33. D-glucose-6-phosphate aldose-ketose-isomerase (MNXR31472_i), EC 5.3.1.9
   beta-D-fructofuranose 6-phosphate(2-) <-> beta-D-glucose 6-phosphate(2-)  (intracellular)
   Genes: Tpau_3338 or MetaCyc_GI2W_3375_MONOMER

34. ATP:beta-D-glucose 6-phosphotransferase (MNXR5673_i), EC 2.7.1.1, 2.7.1.2
   H(+) + beta-D-glucose 6-phosphate(2-) + ADP <-> beta-D-glucose + ATP  (intracellular)
   Genes: Tpau_2675 or Tpau_1879 or MetaCyc_GI2W_2701_MONOMER

35. Polyphosphate:D-glucose 6-phosphotransferase (MNXR14975_i), EC 2.7.1.63
   beta-D-glucose + an oligophosphate <-> an oligophosphate + beta-D-glucose 6-phosphate(2-)  (intracellular)
   Genes: Tpau_1879 or Tpau_2675

36. Polyphosphate:D-glucose 6-phosphotransferase (MNXR14977_i), EC 2.7.1.63
   an oligophosphate + alpha-D-glucose <-> an oligophosphate + alpha-D-glucose 6-phosphate(2-)  (intracellular)
   Genes: Tpau_1879 or Tpau_2675

37. ATP:alpha-D-glucose 6-phosphotransferase (MNXR14890_i), EC 2.7.1.1, 2.7.1.2
   H(+) + alpha-D-glucose 6-phosphate(2-) + ADP <-> ATP + alpha-D-glucose  (intracellular)
   Genes: Tpau_2675 or Tpau_1879

38. alpha-D-Glucose 6-phosphate phosphohydrolase (MNXR14892_i), EC 3.1.3.9
   H2O + alpha-D-glucose 6-phosphate(2-) <-> phosphate + alpha-D-glucose  (intracellular)
   Genes: Tpau_1879 or Tpau_2675

39. ADP:D-glucose 6-phosphotransferase (MNXR18584_i), EC 2.7.1.147
   H(+) + AMP + alpha-D-glucose 6-phosphate(2-) <-> ADP + alpha-D-glucose  (intracellular)
   Genes: Tpau_1879 or Tpau_2675

40. D-glucose 1-epimerase (MNXR6549_i), EC 5.1.3.3
   beta-D-glucose <-> alpha-D-glucose  (intracellular)

41. ADP:D-glucose 6-phosphotransferase (MNXR18585_i), EC 2.7.1.147
   H(+) + AMP + beta-D-glucose 6-phosphate(2-) <-> beta-D-glucose + ADP  (intracellular)
   Genes: Tpau_1879 or Tpau_2675

42. ADP:D-fructose-6-phosphate 1-phosphotransferase (MNXR39702_i), EC 2.7.1.146
   H(+) + AMP + D-fructofuranose 1,6-bisphosphate(4-) <-> ADP + beta-D-fructofuranose 6-phosphate(2-)  (intracellular)
   Genes: Tpau_2871 or Tpau_3119

43. 3-phospho-D-glycerate 1,2-phosphomutase (MNXR1775_i), EC 5.4.2.1, 5.4.2.4
   H(+) + 2,3-bisphosphonato-D-glycerate(5-) <-> 3-phosphonato-D-glyceroyl phosphate(4-)  (intracellular)
   Genes: MetaCyc_GI2W_655_MONOMER

44. ATP:3-phospho-D-glycerate 1-phosphotransferase (MNXR4189_i), EC 2.7.2.3
   3-phosphonato-D-glyceroyl phosphate(4-) + ADP <-> 3-phospho-D-glycerate + ATP  (intracellular)
   Genes: Tpau_2539 or MetaCyc_GI2W_2565_MONOMER

Genes: Tpau_0511, MetaCyc_GI2W_515_MONOMER, MetaCyc_GI2W_1382_MONOMER, Tpau_4058, MetaCyc_GI2W_118_MONOMER, MetaCyc_GI2W_389_MONOMER, MetaCyc_GI2W_1111_MONOMER, MetaCyc_GI2W_2584_MONOMER, MetaCyc_GI2W_2915_MONOMER, MetaCyc_GI2W_3374_MONOMER, MetaCyc_GI2W_3993_MONOMER, MetaCyc_GI2W_4158_MONOMER, MetaCyc_GI2W_4234_MONOMER, MetaCyc_GI2W_4276_MONOMER, Tpau_2883, Tpau_3448, MetaCyc_GI2W_2916_MONOMER, Tpau_2722, Tpau_2863, Tpau_2864, Tpau_4034, Tpau_0989, Tpau_2717, Tpau_3674, Tpau_2490, Tpau_1471, MetaCyc_GI2W_2516_MONOMER, Tpau_3165, MetaCyc_GI2W_3200_MONOMER, Tpau_0146, Tpau_0651, Tpau_1113, Tpau_2710, Tpau_2806, MetaCyc_GI2W_149_MONOMER, MetaCyc_GI2W_692_MONOMER, MetaCyc_GI2W_1121_MONOMER, MetaCyc_GI2W_2158_MONOMER, MetaCyc_GI2W_2737_MONOMER, MetaCyc_GI2W_2836_MONOMER, MetaCyc_GI2W_3696_MONOMER, Tpau_2540, MetaCyc_GI2W_2566_MONOMER, Tpau_2538, MetaCyc_GI2W_2564_MONOMER, Tpau_2871, Tpau_3119, MetaCyc_GI2W_2904_MONOMER, MetaCyc_GI2W_3153_MONOMER, Tpau_0797, Tpau_3338, MetaCyc_GI2W_3375_MONOMER, Tpau_3003, MetaCyc_GI2W_3036_MONOMER, Tpau_2675, Tpau_1879, MetaCyc_GI2W_2701_MONOMER, Tpau_1517, Tpau_2539, MetaCyc_GI2W_2565_MONOMER, Tpau_0372, Tpau_2536, MetaCyc_GI2W_376_MONOMER, Tpau_3071, Tpau_3916, MetaCyc_GI2W_3957_MONOMER, Tpau_0758, MetaCyc_GI2W_1801_MONOMER, MetaCyc_GI2W_1850_MONOMER, MetaCyc_GI2W_655_MONOMER